Phosphotransferase system (PTS) - Klebsiella ornithinolytica B6
KEGG pathway ror02060
Organism: Klebsiella ornithinolytica B6 (Prokaryotes > Bacteria > Enterobacteria > Klebsiella)
Projected from a reference pathway through KEGG orthologs, so not all of it need apply to this organism.
Class: Environmental Information Processing > Membrane transport

Interactions and regulation (reference wiring, genes placed by orthology):
- Key: -> activation, -| inhibition, => induced expression, =| repressed expression, --- binding, -+- dissociation, ..> indirect effect, -/- lost interaction, ... state change.
- RORB6_00675 [ptsI] -> RORB6_00680 [ptsH] (phosphorylation)
- RORB6_00680 [ptsH] -> the complex of RORB6_00670 [crr] + RORB6_09165 [ptsG]; RORB6_11605 [nagE]; the complex of RORB6_05190 [malX]/RORB6_23685 [malX] + RORB6_00670 [crr]; RORB6_12510 [scrA]; RORB6_01630 [bglF]/RORB6_12535 [bglF]; the complex of RORB6_23980 [ascF] + RORB6_00670 [crr]; the complex of RORB6_16315 [treB] + RORB6_00670 [crr]; the complex of murP + RORB6_00670 [crr]; the complex of RORB6_00935 [celB] group (RORB6_00935 [celB], RORB6_08510 [celB], RORB6_15360 [celB], RORB6_16325 [celB], RORB6_19015 [celB]) + RORB6_00930 [celA] group (RORB6_00930 [celA], RORB6_08150 [celA], RORB6_08515 [celA], RORB6_16335 [celA], RORB6_17580 [celA], RORB6_19020 [celA]) + RORB6_00940 [celC] group (RORB6_00940 [celC], RORB6_08505 [celC], RORB6_17585 [celC], RORB6_19010 [celC]); RORB6_07595 [cmtB]/RORB6_19540 [mtlA]; the complex of RORB6_03105 [manZ] + RORB6_03110 [manY]/RORB6_15075 [manY] + RORB6_15065 [manXa]/RORB6_03115 [manX]; the complex of RORB6_17430 [sorM] + RORB6_17425 [sorA] + RORB6_17420 [sorB] + RORB6_17415 [sorF]; the complex of RORB6_21665 [agaV] + RORB6_21655 [agaE] + RORB6_21660 [agaW] + RORB6_21650 [agaF]; RORB6_21650 [agaF]; the complex of srlE + RORB6_09040 [srlB]/RORB6_24040 [srlB] + srlA; the complex of RORB6_24340 [gatB] + RORB6_24345 [gatC] + RORB6_24350 [gatA]; the complex of ulaA group (ulaA, RORB6_10495 [ulaA], RORB6_13470 [ulaA], RORB6_18350 [ulaA]) + RORB6_13460 [ulaC]/RORB6_16605 [ulaC]/RORB6_18335 [ulaC] + RORB6_10490 [ulaB] group (RORB6_10490 [ulaB], RORB6_13465 [ulaB], RORB6_16610 [ulaB], RORB6_18355 [ulaB]) (phosphorylation)
- The complex of RORB6_00670 [crr] + RORB6_09165 [ptsG] is linked to D-Glucose 6-phosphate (relation type not given)
- The complex of RORB6_03105 [manZ] + RORB6_03110 [manY]/RORB6_15075 [manY] + RORB6_15065 [manXa]/RORB6_03115 [manX] is linked to D-Mannose 6-phosphate (relation type not given)
- RORB6_11605 [nagE] is linked to N-Acetyl-D-glucosamine 6-phosphate (relation type not given)
- The complex of RORB6_05190 [malX]/RORB6_23685 [malX] + RORB6_00670 [crr] is linked to Maltose 6'-phosphate/D-Glucose 6-phosphate (relation type not given)
- The complex of RORB6_17430 [sorM] + RORB6_17425 [sorA] + RORB6_17420 [sorB] + RORB6_17415 [sorF] is linked to Sorbose 1-phosphate (relation type not given)
- RORB6_01630 [bglF]/RORB6_12535 [bglF] is linked to Arbutin 6-phosphate/Salicin 6-phosphate (relation type not given)
- RORB6_12510 [scrA] is linked to Sucrose 6-phosphate (relation type not given)
- The complex of RORB6_23980 [ascF] + RORB6_00670 [crr] is linked to Arbutin 6-phosphate/Salicin 6-phosphate/6-Phospho-beta-D-glucosyl-(1,4)-D-glucose (relation type not given)
- RORB6_21650 [agaF] is linked to D-Galactosamine 6-phosphate (relation type not given)
- The complex of RORB6_21665 [agaV] + RORB6_21655 [agaE] + RORB6_21660 [agaW] + RORB6_21650 [agaF] is linked to N-Acetyl-D-galactosamine 6-phosphate (relation type not given)
- The complex of murP + RORB6_00670 [crr] is linked to N-Acetylmuramic acid 6-phosphate (relation type not given)
- The complex of RORB6_16315 [treB] + RORB6_00670 [crr] is linked to alpha,alpha'-Trehalose 6-phosphate (relation type not given)
- The complex of RORB6_24340 [gatB] + RORB6_24345 [gatC] + RORB6_24350 [gatA] is linked to Galactitol 1-phosphate (relation type not given)
- The complex of srlE + RORB6_09040 [srlB]/RORB6_24040 [srlB] + srlA is linked to Sorbitol 6-phosphate (relation type not given)
- RORB6_07595 [cmtB]/RORB6_19540 [mtlA] is linked to D-Mannitol 1-phosphate (relation type not given)
- The complex of ulaA group + RORB6_13460 [ulaC]/RORB6_16605 [ulaC]/RORB6_18335 [ulaC] + RORB6_10490 [ulaB] group is linked to L-Ascorbate 6-phosphate (relation type not given)
- The complex of RORB6_00935 [celB] group + RORB6_00930 [celA] group + RORB6_00940 [celC] group is linked to N,N'-Diacetylchitobiose 6'-phosphate/6-Phospho-beta-D-glucosyl-(1,4)-D-glucose (relation type not given)
- RORB6_00675 [ptsI] -> RORB6_01510 [fruB]/RORB6_00680 [ptsH] (phosphorylation)
- RORB6_01510 [fruB]/RORB6_00680 [ptsH] -> RORB6_01520 [fruA] (phosphorylation)
- D-Glucose is linked to the complex of RORB6_00670 [crr] + RORB6_09165 [ptsG] (relation type not given)
- D-Mannose is linked to the complex of RORB6_03105 [manZ] + RORB6_03110 [manY]/RORB6_15075 [manY] + RORB6_15065 [manXa]/RORB6_03115 [manX] (relation type not given)
- fruK is linked to beta-D-Fructose 1,6-bisphosphate (relation type not given)
- N-Acetyl-D-glucosamine is linked to RORB6_11605 [nagE] (relation type not given)
- Maltose/D-Glucose is linked to the complex of RORB6_05190 [malX]/RORB6_23685 [malX] + RORB6_00670 [crr] (relation type not given)
- Sorbose is linked to the complex of RORB6_17430 [sorM] + RORB6_17425 [sorA] + RORB6_17420 [sorB] + RORB6_17415 [sorF] (relation type not given)
- RORB6_23375 [ptsP] -> RORB6_21330 [ptsO] (phosphorylation)
- RORB6_21330 [ptsO] -> RORB6_21340 [ptsN] (phosphorylation)
- Sucrose is linked to RORB6_12510 [scrA] (relation type not given)
- Arbutin/Salicin is linked to RORB6_01630 [bglF]/RORB6_12535 [bglF] (relation type not given)
- Arbutin/Salicin/Cellobiose is linked to the complex of RORB6_23980 [ascF] + RORB6_00670 [crr] (relation type not given)
- N-Acetyl-D-galactosamine is linked to the complex of RORB6_21665 [agaV] + RORB6_21655 [agaE] + RORB6_21660 [agaW] + RORB6_21650 [agaF] (relation type not given)
- D-Galactosamine is linked to RORB6_21650 [agaF] (relation type not given)
- Nitrogen is linked to RORB6_21340 [ptsN] (relation type not given)
- alpha,alpha-Trehalose is linked to the complex of RORB6_16315 [treB] + RORB6_00670 [crr] (relation type not given)
- N-Acetylmuramate is linked to the complex of murP + RORB6_00670 [crr] (relation type not given)
- D-Sorbitol is linked to the complex of srlE + RORB6_09040 [srlB]/RORB6_24040 [srlB] + srlA (relation type not given)
- Galactitol is linked to the complex of RORB6_24340 [gatB] + RORB6_24345 [gatC] + RORB6_24350 [gatA] (relation type not given)
- Mannitol is linked to RORB6_07595 [cmtB]/RORB6_19540 [mtlA] (relation type not given)
- Ascorbate is linked to the complex of ulaA group + RORB6_13460 [ulaC]/RORB6_16605 [ulaC]/RORB6_18335 [ulaC] + RORB6_10490 [ulaB] group (relation type not given)
- Cellobiose/Chitobiose is linked to the complex of RORB6_00935 [celB] group + RORB6_00930 [celA] group + RORB6_00940 [celC] group (relation type not given)

Genes:
- RORB6_00675: phosphoenolpyruvate-protein phosphotransferase [K08483; EC 2.7.3.9]
- RORB6_00680: phosphocarrier protein ptsH [K02784]
- RORB6_00670: PTS system glucose-specific transporter subunit IIA [K02777; EC 2.7.1.-]
- RORB6_09165: PTS glucose-specific subunit IIBC [K02779; EC 2.7.1.199]
- RORB6_11605: PTS system N-acetyl glucosamine specific transporter subunits IICBA [K02804; EC 2.7.1.193]
- RORB6_05190: bifunctional PTS system maltose and glucose-specific transporter subunits IICB [K02791; EC 2.7.1.199, 2.7.1.208]
- RORB6_23685: PTS system glucose-specific transporter subunits IICB [K02791; EC 2.7.1.199, 2.7.1.208]
- RORB6_12510: PTS system sucrose-specific transporter subuits IIBC [K02810; EC 2.7.1.211]
- RORB6_01630: PTS system beta-glucoside-specific transporter subunits IIABC [K02757; EC 2.7.1.-]
- RORB6_12535: PTS system protein [K02757; EC 2.7.1.-]
- RORB6_23980: PTS system cellobiose/arbutin/salicin-specific transporter subunits IIBC [K02753; EC 2.7.1.-]
- RORB6_18820: PTS system alpha-glucoside-specific transporter subunit IICB [K02750; EC 2.7.1.208, 2.7.1.-]
- RORB6_19215: PTS system protein [K02750; EC 2.7.1.208, 2.7.1.-]
- RORB6_16315: PTS system trehalose(maltose)-specific transporter subunits IIBC [K02819; EC 2.7.1.201]
- murP (RORB6_19085): PTS system N-acetylmuramic acid transporter subunits IIBC [K11192; EC 2.7.1.192]
- RORB6_07595: phosphoenolpyruvate-dependent sugar phosphotransferase system, IIA component [K02798; EC 2.7.1.197]
- RORB6_19540: PTS system D-mannitol-specific IIA component, Fru family [K02800; EC 2.7.1.197]
- RORB6_00940: phosphotransferase system PTS lactose/cellobiose-specific subunit IIA [K02759; EC 2.7.1.196, 2.7.1.205]
- RORB6_08505: PTS system N,N'-diacetylchitobiose-specific transporter subunit IIA [K02759; EC 2.7.1.196, 2.7.1.205]
- RORB6_17585: phosphotransferase system PTS lactose/cellobiose-specific subunit IIA [K02759; EC 2.7.1.196, 2.7.1.205]
- RORB6_19010: phosphotransferase system PTS lactose/cellobiose-specific subunit IIA [K02759; EC 2.7.1.196, 2.7.1.205]
- RORB6_00930: phosphotransferase system lactose/cellobiose-specific subunit IIB [K02760; EC 2.7.1.196, 2.7.1.205]
- RORB6_08150: PTS system cellobiose-specific transporter subunit IIB [K02760; EC 2.7.1.196, 2.7.1.205]
- RORB6_08515: PTS system N,N'-diacetylchitobiose-specific transporter subunit IIB [K02760; EC 2.7.1.196, 2.7.1.205]
- RORB6_16335: putative phosphotransferase protein [K02760; EC 2.7.1.196, 2.7.1.205]
- RORB6_17580: PTS system lactose/cellobiose-specific transporter subunit IIB [K02760; EC 2.7.1.196, 2.7.1.205]
- RORB6_19020: PTS system lactose/cellobiose-specific transporter subunit IIB [K02760; EC 2.7.1.196, 2.7.1.205]
- RORB6_00935: PTS system cellobiose-specific transporter subunit IIC [K02761]
- RORB6_08510: PTS system N,N'-diacetylchitobiose-specific transporter subunit IIC [K02761]
- RORB6_15360: PTS system protein [K02761]
- RORB6_16325: putative phosphotransferase protein [K02761]
- RORB6_19015: PTS system cellobiose-specific transporter subunit IIC [K02761]
- RORB6_15065: PTS system protein [K02793; EC 2.7.1.191]
- RORB6_03115: PTS system mannose-specific transporter subunits IIAB [K02794; EC 2.7.1.191]
- RORB6_03110: PTS system mannose-specific transporter subunit IIC [K02795]
- RORB6_15075: PTS system protein [K02795]
- RORB6_03105: PTS system mannose-specific transporter subunit IID [K02796]
- RORB6_17415: PTS system protein [K02812; EC 2.7.1.206]
- RORB6_17420: PTS system mannose/fructose/sorbose family transporter subunit IIB [K02813; EC 2.7.1.206]
- RORB6_17425: PTS system mannose-specific transporter subunit IIC [K02814]
- RORB6_17430: PTS system protein [K02815]
- RORB6_21650: PTS system N-acetylgalactosamine-specific transporter subunit IIA [K02744; EC 2.7.1.-]
- RORB6_21665: PTS system N-acetylgalactosamine-specific transporter subunit IIB [K02745; EC 2.7.1.-]
- RORB6_21660: hypothetical protein [K02746]
- RORB6_21655: PTS system N-acetylgalactosamine-specific transporter subunit IID [K02747]
- RORB6_09040: PTS system protein [K02781; EC 2.7.1.198]
- RORB6_24040: PTS system glucitol/sorbitol-specific transporter subunit IIA [K02781; EC 2.7.1.198]
- srlE (RORB6_24045): PTS system glucitol/sorbitol-specific transporter subunit IIB [K02782; EC 2.7.1.198]
- srlA (RORB6_24050): PTS system glucitol/sorbitol-specific transporter subunit IIC [K02783]
- RORB6_24350: PTS system galactitol-specific IIA component [K02773; EC 2.7.1.200]
- RORB6_24340: PTS system galactitol-specific IIB component [K02774; EC 2.7.1.200]
- RORB6_24345: galactitol permease IIC component [K02775]
- RORB6_13460: putative phosphoenolpyruvate-dependent sugar phosphotransferase system [K02821; EC 2.7.1.194]
- RORB6_16605: PTS system L-ascorbate-specific transporter subunit IIA [K02821; EC 2.7.1.194]
- RORB6_18335: PTS system ascorbate-specific transporter [K02821; EC 2.7.1.194]
- RORB6_10490: PTS system lactose/cellobiose-specific transporter subunit IIB [K02822; EC 2.7.1.194]
- RORB6_13465: phosphotransferase system, lactose/cellobiose-specific IIB subunit [K02822; EC 2.7.1.194]
- RORB6_16610: PTS system L-ascorbate-specific transporter subunit IIB [K02822; EC 2.7.1.194]
- RORB6_18355: sugar phosphotransferase component II B [K02822; EC 2.7.1.194]
- RORB6_10495: integral membrane protein [K03475]
- RORB6_13470: SgaT/UlaA family sugar-specific permease [K03475]
- ulaA (RORB6_16615): PTS system ascorbate-specific transporter subunit IIC [K03475]
- RORB6_18350: PTS system ascorbate-specific transporter subunit IIC [K03475]
- RORB6_01510: bifunctional PTS system fructose-specific transporter subunit IIA/HPr protein [K11183; EC 2.7.1.202]
- RORB6_01520: PTS system fructose-specific transporter subunits IIBC [K02770; EC 2.7.1.202]
- fruK (RORB6_01515): 1-phosphofructokinase [K00882; EC 2.7.1.56]
- RORB6_23375: phosphoenolpyruvate-protein phosphotransferase [K08484; EC 2.7.3.9]
- RORB6_21330: phosphohistidinoprotein-hexose phosphotransferase component of N-regulated PTS system (Npr) [K08485]
- RORB6_21340: PTS system nitrogen regulatory protein IIA(Ntr) [K02806; EC 2.7.1.-]
